A KEGG organism pathway
Organism: Rhodococcus sp. 21391 (Prokaryotes > Bacteria > Actinomycetota > Rhodococcus)
The steps and any description are KEGG's general ones. This genome's genes are matched to them by orthology.
Only part of this genome's gene assignments is listed here.

Reaction sequence 1
(1) D-Glucose 1-phosphate => dTDP-glucose. dTTP + D-Glucose 1-phosphate <=> Diphosphate + dTDP-glucose (R02328, EC 2.7.7.24). Catalysed by glucose-1-phosphate thymidylyltransferase: rfbA (GO592_22660), rfbA (GO592_29160).
(2) dTDP-glucose => dTDP-4-oxo-6-deoxy-D-glucose. dTDP-glucose <=> dTDP-4-oxo-6-deoxy-D-glucose + H2O (R06513, EC 4.2.1.46). Catalysed by dTDP-glucose 4,6-dehydratase: rfbB (GO592_22670), rfbB (GO592_29155).
(3) dTDP-4-oxo-6-deoxy-D-glucose <=> dTDP-4-dehydro-beta-L-rhamnose (R06514, EC 5.1.3.13). Catalysed by dTDP-4-dehydrorhamnose 3,5-epimerase: rfbC (GO592_22665).
(4) dTDP-4-dehydro-beta-L-rhamnose => dTDP-L-rhamnose. dTDP-L-rhamnose + NADP+ <=> dTDP-4-dehydro-beta-L-rhamnose + NADPH + H+ (R02777, EC 1.1.1.133). Catalysed by dTDP-4-dehydrorhamnose reductase: rfbD (GO592_18045).

Further reactions
- N-Acetyl-alpha-D-glucosamine 1-phosphate => UDP-N-acetyl-alpha-D-glucosamine. UTP + N-Acetyl-alpha-D-glucosamine 1-phosphate <=> Diphosphate + UDP-N-acetyl-alpha-D-glucosamine (R00416, EC 2.7.7.23). Catalysed by bifunctional UDP-N-acetylglucosamine pyrophosphorylase / glucosamine-1-phosphate N-acetyltransferase: glmU (GO592_21160).

Name of this pathway: O-Antigen nucleotide sugar biosynthesis - Rhodococcus sp. 21391
KEGG pathway rhzq00541
Class: Metabolism > Glycan biosynthesis and metabolism

Modules complete in this genome
- dTDP-L-Rha biosynthesis, Glc-1P => dTDP-L-Rha (M00793)
